fucose degradation in Blautia producta
Subsystem of YL58 (AGStecher/OMM12-Resource), a genome-scale metabolic model of Blautia producta. It holds 3 reactions and 5 genes.

1. L-fucose aldose-ketose-isomerase (rxn02263_c0), EC 5.3.1.25
   L-Fucose <-> L-Fuculose  (cytosol)
   Genes: QQQ94311_1
   KEGG R03163; MetaNetX MNXR107994

2. ATP:L-fuculose 1-phosphotransferase (rxn02319_c0), EC 2.7.1.51
   ATP + L-Fuculose -> H+ + ADP + L-Fuculose1-phosphate  (cytosol)
   Genes: QQQ94125_1 or QQQ94310_1 or QQQ94582_1
   KEGG R03241; MetaNetX MNXR99469

3. L-Fuculose-1-phosphate lactaldehyde-lyase (rxn01620_c0), EC 4.1.2.17
   L-Fuculose1-phosphate <-> Glycerone-phosphate + L-Lactaldehyde  (cytosol)
   Genes: QQQ94309_1
   KEGG R02262; MetaNetX MNXR99470

Genes: QQQ94309_1, QQQ94311_1, QQQ94125_1, QQQ94310_1, QQQ94582_1